Valine, leucine, and isoleucine metabolism in an organism or community that the file does not name
Subsystem of JX_bin_15_pep (JianfengLiu1/Biohydrogen_GEMs_iMeta), a genome-scale metabolic model of an organism or community that the file does not name. It holds 18 reactions and 12 genes.
The model file names no subsystems; reactions are grouped by the subsystem or pathway that their identifiers have in BiGG, VMH, KEGG or MetaCyc, so a group may be only a fragment of its pathway.

1. Dihydroxy-acid dehydratase (2,3-dihydroxy-3-methylbutanoate) (DHAD1), EC 4.2.1.9
   (R)-2,3-Dihydroxy-3-methylbutanoate → 3-Methyl-2-oxobutanoate + H2O  (cytosol)
   Genes: JX_bin_15_GM000377

2. 2-isopropylmalate synthase (IPPS), EC 2.3.3.13
   3-Methyl-2-oxobutanoate + Acetyl-CoA + H2O → 3-Carboxy-3-hydroxy-4-methylpentanoate + CoA + H+  (cytosol)
   Genes: JX_bin_15_GM000302

3. 2-isopropylmalate hydratase (IPPMIb), EC 4.2.1.33
   2-Isopropylmaleate + H2O ⇌ 3-Carboxy-3-hydroxy-4-methylpentanoate  (cytosol)
   Genes: JX_bin_15_GM000301

4. Valine transaminase (VALTA), EC 2.6.1.42, 2.6.1.6
   2-Oxoglutarate + L-Valine ⇌ 3-Methyl-2-oxobutanoate + L-Glutamate  (cytosol)
   Genes: JX_bin_15_GM001005

5. Valine-pyruvate aminotransferase (VPAMTr), EC 2.6.1.66
   3-Methyl-2-oxobutanoate + L-Alanine ⇌ Pyruvate + L-Valine  (cytosol)
   Genes: JX_bin_15_GM000307

6. 2-aceto-2-hydroxybutanoate synthase (ACHBS), EC 2.2.1.6
   2-Oxobutanoate + H+ + Pyruvate → (S)-2-Aceto-2-hydroxybutanoate + CO2  (cytosol)
   Genes: JX_bin_15_GM000381

7. Ketol-acid reductoisomerase (2-Acetolactate) (KARA2), EC 1.1.1.86
   (S)-2-Aceto-2-hydroxybutanoate + H+ + NADPH ⇌ (R)-2,3-Dihydroxy-3-methylpentanoate + NADP+  (cytosol)
   Genes: JX_bin_15_GM000378

8. Dihydroxy-acid dehydratase (2,3-dihydroxy-3-methylpentanoate) (DHAD2), EC 4.2.1.9
   (R)-2,3-Dihydroxy-3-methylpentanoate → (S)-3-Methyl-2-oxopentanoate + H2O  (cytosol)
   Genes: JX_bin_15_GM000377

9. Isoleucine transaminase (ILETA), EC 2.6.1.42
   2-Oxoglutarate + L-Isoleucine ⇌ (S)-3-Methyl-2-oxopentanoate + L-Glutamate  (cytosol)
   Genes: JX_bin_15_GM001005

10. Leucine transaminase (LEUTA), EC 2.6.1.42, 2.6.1.6, 2.6.1.67
   2-Oxoglutarate + L-Leucine ⇌ 4-Methyl-2-oxopentanoate + L-Glutamate  (cytosol)
   Genes: JX_bin_15_GM001005

11. Acetolactate synthase (ACLS), EC 2.2.1.6
   H+ + 2 Pyruvate → (S)-2-Acetolactate + CO2  (cytosol)
   Genes: JX_bin_15_GM000381

12. Ketol-acid reductoisomerase (2,3-dihydroxy-3-methylbutanoate) (KARA1), EC 1.1.1.383, 1.1.1.86
   (R)-2,3-Dihydroxy-3-methylbutanoate + NADP+ ⇌ (S)-2-Acetolactate + H+ + NADPH  (cytosol)
   Genes: JX_bin_15_GM000378

13. 3-isopropylmalate dehydrogenase (IPMD), EC 1.1.1.85
   3-Carboxy-2-hydroxy-4-methylpentanoate + NAD+ → 3-Carboxy-4-methyl-2-oxopentanoate + H+ + NADH  (cytosol)
   Genes: JX_bin_15_GM000196 or JX_bin_15_GM000382

14. 2-Oxo-4-methyl-3-carboxypentanoate decarboxylation (OMCDC), EC 1.1.1.85
   3-Carboxy-4-methyl-2-oxopentanoate + H+ → 4-Methyl-2-oxopentanoate + CO2  (cytosol)
   Genes: JX_bin_15_GM000196 or JX_bin_15_GM000382 (can also be spontaneous)

15. 3-isopropylmalate dehydratase (IPPMIa), EC 4.2.1.33
   3-Carboxy-2-hydroxy-4-methylpentanoate ⇌ 2-Isopropylmaleate + H2O  (cytosol)
   Genes: JX_bin_15_GM000301

16. Isovaleryl CoA synthetase (IVCS)
   3-Methylbutanoic acid + ATP + CoA → AMP + Isovaleryl-CoA + Diphosphate  (cytosol)

17. MB2CFO
   FAD + 2-methylbutanoyl-CoA → Trans-2-Methylbut-2-enoyl-CoA + FADH2 + 4 H+  (cytosol)
   Genes: JX_bin_15_GM001126

18. L-threonine deaminase (THRD_L), EC 4.3.1.19
   L-Threonine → 2-Oxobutanoate + Ammonium  (cytosol)
   Genes: JX_bin_15_GM000194 or JX_bin_15_GM000362